fatty acid degradation in an organism or community that the file does not name
Subsystem of new_model_v2 (LewisLabUCSD/celegans_reconciliation), a genome-scale metabolic model of an organism or community that the file does not name. It holds 135 reactions and 51 genes.

reaction | equation | compartment | EC | gene rule | PMID
RXN909_122_c | ATP + Coenzyme A + Hexanoate → H+ + AMP + Diphosphate + Hexanoyl-CoA (n-C6:0CoA) | cytosol | 6.2.1.3 | (C46F4.2) or (F28F8.2) or (F47G6.2) or (F47G6.2) or (R07C3.4) or (R09E10.3) or (R09E10.4) or (T08B1.6) or (Y65B4BL.5) or (F11A3.1) | 12529643
Hexanoyl-CoA:(acceptor) 2,3-oxidoreductase | H+ + Flavin adenine dinucleotide oxidized + Hexanoyl-CoA (n-C6:0CoA) → Flavin adenine dinucleotide reduced + trans-Hex-2-enoyl-CoA | cytosol | 1.3.3.6 | (F59F4.1) or (F58F9.7) or (F25C8.1) or (F08A8.4) or (F08A8.3) or (F08A8.2) or (F08A8.1) or (C48B4.1) | -
carnitine O-hexanoyltransferase | L-Carnitine + Hexanoyl-CoA (n-C6:0CoA) ⇌ Coenzyme A + L-Hexanoylcarnitine | cytosol | 2.3.1.137 | T20B3.1 | -
RXN909_98_c | H+ + Flavin adenine dinucleotide oxidized + Hexanoyl-CoA (n-C6:0CoA) → Flavin adenine dinucleotide reduced + trans-Hex-2-enoyl-CoA | cytosol | 1.3.99.3 | (K09H11.1) or (K05F1.3) | -
cerotoyl-CoA synthase | ATP + Coenzyme A + cerotate → H+ + AMP + Diphosphate + cerotoyl-CoA | cytosol | 6.2.1.3 | (F28D1.9) or (F11A3.1) or (Y65B4BL.5) or (T08B1.6) or (R09E10.4) or (R09E10.3) or (R07C3.4) or (F47G6.2) or (F28F8.2) or (C46F4.2) or (F47G6.2) | 20111596, 12529643
RXN909_223_c | L-Carnitine + cerotoyl-CoA ⇌ Coenzyme A + cerotoylcarnitine | cytosol | 2.3.1.21 | (R07H5.2) or (Y46G5A.17) | -
cerotoyl-CoA dehydrogenase | H+ + Flavin adenine dinucleotide oxidized + cerotoyl-CoA → Flavin adenine dinucleotide reduced + trans-hexacos-2-enoyl-[acp] | cytosol | 1.3.99.3 | (K09H11.1) or (K05F1.3) | -
enoyl-CoA hydratase | H2O + trans-hexacos-2-enoyl-[acp] → (S)-3-hydroxyhexacosanoyl-CoA | cytosol | 4.2.1.17 | (F43H9.1) or (F56B3.5) or (Y105E8A.4) or (T08B2.7) or (ech-1) or (T05G5.6) | -
(S)-3-hydroxyacyl-CoA dehydrogenase | Nicotinamide adenine dinucleotide + (S)-3-hydroxyhexacosanoyl-CoA → H+ + Nicotinamide adenine dinucleotide - reduced + 3-oxohexacosanoyl-CoA | cytosol | 1.1.1.35 | (B0272.3) or (F01G10.2) or (F01G10.3) or (F54C8.1) or (R09B5.6) | -
acetyl-CoA acyltransferase | Coenzyme A + 3-oxohexacosanoyl-CoA → Acetyl-CoA + tetracosanoyl-CoA | cytosol | 2.3.1.16 | F53A2.7 | -
carnitine O-acetyltransferase | Acetyl-CoA + L-Carnitine ⇌ Coenzyme A + O-Acetylcarnitine | cytosol | 2.3.1.7 | B0395.3 | -
butanoyl-CoA:acetyl-CoA C-butanoyltransferase | Acetyl-CoA + Butanoyl-CoA ⇌ Coenzyme A + 3-Oxohexanoyl-CoA | cytosol | 2.3.1.9 | (T02G5.8) or (T02G5.7) or (T02G5.4) or (F53A2.7) | 18050505, 15996007, 18522834
(S)-hydroxyhexanoyl-CoA:NAD+ oxidoreductase | Nicotinamide adenine dinucleotide + (S)-3-Hydroxyhexanoyl-CoA ⇌ H+ + Nicotinamide adenine dinucleotide - reduced + 3-Oxohexanoyl-CoA | cytosol | 1.1.1.211 | (T08B2.7) or (ech-1) | -
acyl-CoA dehydrogenase | H+ + Flavin adenine dinucleotide oxidized + tetracosanoyl-CoA → trans-tetracos-2-enoyl-CoA + Flavin adenine dinucleotide reduced | cytosol | 1.3.99.3 | (K09H11.1) or (K05F1.3) | -
enoyl-CoA hydratase | H2O + trans-tetracos-2-enoyl-CoA → 3-hydroxytetracosanoyl-CoA | cytosol | 4.2.1.17 | (F43H9.1) or (F56B3.5) or (Y105E8A.4) or (T08B2.7) or (ech-1) or (T05G5.6) | -
3-hydroxyacyl-CoA dehydrogenase | Nicotinamide adenine dinucleotide + 3-hydroxytetracosanoyl-CoA → H+ + Nicotinamide adenine dinucleotide - reduced + 3-oxotetracosanoyl-CoA | cytosol | 1.1.1.35 | (B0272.3) or (F01G10.2) or (F01G10.3) or (F54C8.1) or (R09B5.6) | -
acetyl-CoA acyltransferase | Coenzyme A + 3-oxotetracosanoyl-CoA → Acetyl-CoA + docosanoyl-CoA | cytosol | 2.3.1.16 | F53A2.7 | -
RXN909_225_c | L-Carnitine + docosanoyl-CoA ⇌ Coenzyme A + docosanoylcarnitine | cytosol | 2.3.1.21 | (R07H5.2) or (Y46G5A.17) | -
Docosanoyl-CoA dehydrogenase | H+ + Flavin adenine dinucleotide oxidized + docosanoyl-CoA → trans-2-docos-enoyl-CoA + Flavin adenine dinucleotide reduced | cytosol | 1.3.99.3 | (K09H11.1) or (K05F1.3) | -
enoyl-CoA hydratase | H2O + trans-2-docos-enoyl-CoA → 3-hydroxydocosanoyl-CoA | cytosol | 4.2.1.17 | (F43H9.1) or (F56B3.5) or (Y105E8A.4) or (T08B2.7) or (ech-1) or (T05G5.6) | -
3-hydroxyacyl-CoA dehydrogenase | Nicotinamide adenine dinucleotide + 3-hydroxydocosanoyl-CoA → H+ + Nicotinamide adenine dinucleotide - reduced + 3-oxo-behenyl-CoA | cytosol | 1.1.1.35 | (B0272.3) or (F01G10.2) or (F01G10.3) or (F54C8.1) or (R09B5.6) | -
acetyl-CoA acyltransferase | Coenzyme A + 3-oxo-behenyl-CoA → Acetyl-CoA + arachidoyl-CoA | cytosol | 2.3.1.16 | F53A2.7 | -
RXN909_170_c | H+ + Flavin adenine dinucleotide oxidized + arachidoyl-CoA → trans-eicos-2-enoyl-CoA + Flavin adenine dinucleotide reduced | cytosol | 1.3.99.3 | (K09H11.1) or (K05F1.3) | -
enoyl-CoA hydratase | H2O + trans-eicos-2-enoyl-CoA → 3-hydroxyicosanoyl-CoA | cytosol | 4.2.1.17 | (T08B2.7) or (T05G5.6) or (Y105E8A.4) or (F56B3.5) or (F43H9.1) or (ech-1) | -
3-hydroxyacyl-CoA dehydrogenase | Nicotinamide adenine dinucleotide + 3-hydroxyicosanoyl-CoA → H+ + Nicotinamide adenine dinucleotide - reduced + 3-oxoicosanoyl-CoA | cytosol | 1.1.1.35 | (R09B5.6) or (B0272.3) or (F54C8.1) or (F01G10.3) or (F01G10.2) | -
acetyl-CoA acyltransferase | Coenzyme A + 3-oxoicosanoyl-CoA → Acetyl-CoA + Stearoyl-CoA (n-C18:0CoA) | cytosol | 2.3.1.16 | F53A2.7 | -
Stearoyl-CoA Carnitine transferase | L-Carnitine + Stearoyl-CoA (n-C18:0CoA) → Coenzyme A + octadecanoylcarnitine | cytosol | 2.3.1.21 | (R07H5.2) or (Y46G5A.17) | -
steroyl-CoA oxidase | H+ + Stearoyl-CoA (n-C18:0CoA) + Flavin adenine dinucleotide oxidized → trans-Octadec-2-enoyl-CoA + Flavin adenine dinucleotide reduced | cytosol | 1.3.3.6 | (C48B4.1) or (F08A8.2) or (F08A8.3) or (F08A8.4) or (F25C8.1) or (F58F9.7) or (F59F4.1) or (F08A8.1) | -
(S)-3-Hydroxyoctadecanoyl-CoA hydro-lyase | H2O + trans-Octadec-2-enoyl-CoA → (S)-3-Hydroxyoctadecanoyl-CoA | cytosol | 4.2.1.17 | (T05G5.6) or (F43H9.1) or (F56B3.5) or (Y105E8A.4) or (T08B2.7) or (ech-1) or T15B7.2 | -
(S)-3-Hydroxyoctadecanoyl-CoA:NAD+ oxidoreductase | Nicotinamide adenine dinucleotide + (S)-3-Hydroxyoctadecanoyl-CoA → H+ + Nicotinamide adenine dinucleotide - reduced + 3-oxo-stearoyl-CoA | cytosol | 1.1.1.35 | (B0272.3) or (F01G10.2) or (F01G10.3) or (F54C8.1) or (R09B5.6) | -
palmitoyl-CoA:acetylCoA C-palmitoyltransferase | Coenzyme A + 3-oxo-stearoyl-CoA → Acetyl-CoA + Palmitoyl-CoA (n-C16:0CoA) | cytosol | 2.3.1.16 | F53A2.7 | -
Palmitoyl-CoA:oxygen 2-oxidoreductase | H+ + Palmitoyl-CoA (n-C16:0CoA) + Flavin adenine dinucleotide oxidized ⇌ trans-Hexadec-2-enoyl-CoA + Flavin adenine dinucleotide reduced | cytosol | 1.3.99.3 | (K09H11.1) or (K05F1.3) | -
Palmitoyl-CoA:oxygen 2-oxidoreductase | trans-Hexadec-2-enoyl-CoA + Flavin adenine dinucleotide reduced ⇌ H+ + Palmitoyl-CoA (n-C16:0CoA) + Flavin adenine dinucleotide oxidized | cytosol | 1.3.3.6 | (F59F4.1) or (F58F9.7) or (F25C8.1) or (F08A8.4) or (F08A8.3) or (F08A8.2) or (F08A8.1) or (C48B4.1) | -
Palmitoyl-CoA:L-carnitine O-palmitoyltransferase | L-Carnitine + Palmitoyl-CoA (n-C16:0CoA) ⇌ Coenzyme A + L-Palmitoylcarnitine | cytosol | 2.3.1.21 | (R07H5.2) or (Y46G5A.17) or Y48G9A.10 or K11D12.4 or F09F3.9 or W01A11.5 | -
(S)-3-Hydroxyoctadecanoyl-CoA:NAD+ oxidoreductase | Nicotinamide adenine dinucleotide + (S)-3-Hydroxyoctadecanoyl-CoA → H+ + Nicotinamide adenine dinucleotide - reduced + 3-oxo-stearoyl-CoA | cytosol | 1.1.1.211 | (ech-1) or (T08B2.7) | -
stearoyl-CoA oxidase | H+ + Stearoyl-CoA (n-C18:0CoA) + Flavin adenine dinucleotide oxidized → trans-Octadec-2-enoyl-CoA + Flavin adenine dinucleotide reduced | cytosol | 1.3.99.3 | (K09H11.1) or (K05F1.3) | -
RXN909_226_c | L-Carnitine + arachidoyl-CoA ⇌ Coenzyme A + arachidoylcarnitine | cytosol | 2.3.1.21 | (R07H5.2) or (Y46G5A.17) | -
RXN909_224_c | L-Carnitine + tetracosanoyl-CoA ⇌ Coenzyme A + tetracosanoylcarnitine | cytosol | 2.3.1.21 | (R07H5.2) or (Y46G5A.17) | -
RXN909_122_m | Coenzyme A + ATP + Hexanoate → H+ + Diphosphate + Hexanoyl-CoA (n-C6:0CoA) + AMP | mitochondrion | 6.2.1.3 | (F28F8.2) or (R07C3.4) or (R09E10.3) or (R09E10.4) | 12529643
Hexanoyl-CoA:(acceptor) 2,3-oxidoreductase | H+ + Flavin adenine dinucleotide oxidized + Hexanoyl-CoA (n-C6:0CoA) → Flavin adenine dinucleotide reduced + trans-Hex-2-enoyl-CoA | mitochondrion | 1.3.3.6 | (F08A8.4) or (F08A8.1) | -
carnitine O-hexanoyltransferase | Hexanoyl-CoA (n-C6:0CoA) + L-Carnitine ⇌ Coenzyme A + L-Hexanoylcarnitine | mitochondrion | 2.3.1.137 | T20B3.1 | -
RXN909_98_m | H+ + Flavin adenine dinucleotide oxidized + Hexanoyl-CoA (n-C6:0CoA) → Flavin adenine dinucleotide reduced + trans-Hex-2-enoyl-CoA | mitochondrion | 1.3.99.3 | (K06A5.6) or (T25G12.5) or (T08G2.3) or (K05F1.3) | -
cerotoyl-CoA synthase | Coenzyme A + ATP + cerotate → H+ + Diphosphate + AMP + cerotoyl-CoA | mitochondrion | 6.2.1.3 | (F28D1.9) or (R09E10.4) or (R09E10.3) or (R07C3.4) or (F28F8.2) | 20111596, 12529643
RXN909_223_m | L-Carnitine + cerotoyl-CoA ⇌ Coenzyme A + cerotoylcarnitine | mitochondrion | 2.3.1.21 | Y46G5A.17 | -
cerotoyl-CoA dehydrogenase | H+ + Flavin adenine dinucleotide oxidized + cerotoyl-CoA → Flavin adenine dinucleotide reduced + trans-hexacos-2-enoyl-CoA | mitochondrion | 1.3.99.3 | (T25G12.5) or (K05F1.3) or (T08G2.3) | -
enoyl-CoA hydratase | H2O + trans-hexacos-2-enoyl-CoA → (S)-3-hydroxyhexacosanoyl-CoA | mitochondrion | 4.2.1.17 | (F43H9.1) or (F56B3.5) or (Y105E8A.4) or (ech-1) or (T05G5.6) | -
(S)-3-hydroxyacyl-CoA dehydrogenase | Nicotinamide adenine dinucleotide + (S)-3-hydroxyhexacosanoyl-CoA → Nicotinamide adenine dinucleotide - reduced + H+ + 3-oxohexacosanoyl-CoA | mitochondrion | 1.1.1.35 | (B0272.3) or (F01G10.3) or (F54C8.1) | -
acetyl-CoA acyltransferase | Coenzyme A + 3-oxohexacosanoyl-CoA → Acetyl-CoA + tetracosanoyl-CoA | mitochondrion | 2.3.1.16 | (B0303.3) or (F53A2.7) | -
carnitine O-acetyltransferase | Acetyl-CoA + L-Carnitine ⇌ Coenzyme A + O-Acetylcarnitine | mitochondrion | 2.3.1.7 | (B0395.3) or R07H5.2 | -
butanoyl-CoA:acetyl-CoA C-butanoyltransferase | Acetyl-CoA + Butanoyl-CoA ⇌ Coenzyme A + 3-Oxohexanoyl-CoA | mitochondrion | 2.3.1.9 | (T02G5.8) or (F53A2.7) | 18050505, 15996007, 18522834
(S)-hydroxyhexanoyl-CoA:NAD+ oxidoreductase | Nicotinamide adenine dinucleotide + (S)-3-Hydroxyhexanoyl-CoA ⇌ Nicotinamide adenine dinucleotide - reduced + H+ + 3-Oxohexanoyl-CoA | mitochondrion | 1.1.1.211 | ech-1 | -
RXN909_224_m | L-Carnitine + tetracosanoyl-CoA ⇌ Coenzyme A + tetracosanoylcarnitine | mitochondrion | 2.3.1.21 | Y46G5A.17 | -
acyl-CoA dehydrogenase | H+ + Flavin adenine dinucleotide oxidized + tetracosanoyl-CoA → Flavin adenine dinucleotide reduced + trans-tetracos-2-enoyl-CoA | mitochondrion | 1.3.99.3 | (T25G12.5) or (K05F1.3) or (T08G2.3) | -
enoyl-CoA hydratase | H2O + trans-tetracos-2-enoyl-CoA → 3-hydroxytetracosanoyl-CoA | mitochondrion | 4.2.1.17 | (F43H9.1) or (F56B3.5) or (Y105E8A.4) or (ech-1) or (T05G5.6) | -
3-hydroxyacyl-CoA dehydrogenase | Nicotinamide adenine dinucleotide + 3-hydroxytetracosanoyl-CoA → Nicotinamide adenine dinucleotide - reduced + H+ + 3-oxotetracosanoyl-CoA | mitochondrion | 1.1.1.35 | (B0272.3) or (F01G10.3) or (F54C8.1) | -
acetyl-CoA acyltransferase | Coenzyme A + 3-oxotetracosanoyl-CoA → Acetyl-CoA + docosanoyl-CoA | mitochondrion | 2.3.1.16 | (B0303.3) or (F53A2.7) | -
RXN909_225_m | L-Carnitine + docosanoyl-CoA ⇌ Coenzyme A + docosanoylcarnitine | mitochondrion | 2.3.1.21 | Y46G5A.17 | -
Docosanoyl-CoA dehydrogenase | H+ + Flavin adenine dinucleotide oxidized + docosanoyl-CoA → Flavin adenine dinucleotide reduced + trans-2-docos-enoyl-CoA | mitochondrion | 1.3.99.3 | (T25G12.5) or (K05F1.3) or (T08G2.3) | -
enoyl-CoA hydratase | H2O + trans-2-docos-enoyl-CoA → 3-hydroxydocosanoyl-CoA | mitochondrion | 4.2.1.17 | (F43H9.1) or (F56B3.5) or (Y105E8A.4) or (ech-1) or (T05G5.6) | -
3-hydroxyacyl-CoA dehydrogenase | Nicotinamide adenine dinucleotide + 3-hydroxydocosanoyl-CoA → Nicotinamide adenine dinucleotide - reduced + H+ + 3-oxo-behenyl-CoA | mitochondrion | 1.1.1.35 | (B0272.3) or (F01G10.3) or (F54C8.1) | -
acetyl-CoA acyltransferase | Coenzyme A + 3-oxo-behenyl-CoA → Acetyl-CoA + arachidoyl-CoA | mitochondrion | 2.3.1.16 | (B0303.3) or (F53A2.7) | -
RXN909_170_m | H+ + Flavin adenine dinucleotide oxidized + arachidoyl-CoA → Flavin adenine dinucleotide reduced + trans-eicos-2-enoyl-CoA | mitochondrion | 1.3.99.3 | (T25G12.5) or (K05F1.3) or (T08G2.3) | -
enoyl-CoA hydratase | H2O + trans-eicos-2-enoyl-CoA → 3-hydroxyicosanoyl-CoA | mitochondrion | 4.2.1.17 | (T05G5.6) or (Y105E8A.4) or (F56B3.5) or (F43H9.1) or (ech-1) | -
3-hydroxyacyl-CoA dehydrogenase | Nicotinamide adenine dinucleotide + 3-hydroxyicosanoyl-CoA → Nicotinamide adenine dinucleotide - reduced + H+ + 3-oxoicosanoyl-CoA | mitochondrion | 1.1.1.35 | (B0272.3) or (F54C8.1) or (F01G10.3) | -
acetyl-CoA acyltransferase | Coenzyme A + 3-oxoicosanoyl-CoA → Acetyl-CoA + Stearoyl-CoA (n-C18:0CoA) | mitochondrion | 2.3.1.16 | (B0303.3) or (F53A2.7) | -
Stearoyl-CoA Carnitine transferase | L-Carnitine + Stearoyl-CoA (n-C18:0CoA) → Coenzyme A + octadecanoylcarnitine | mitochondrion | 2.3.1.21 | Y46G5A.17 | -
steroyl-CoA oxidase | H+ + Flavin adenine dinucleotide oxidized + Stearoyl-CoA (n-C18:0CoA) → Flavin adenine dinucleotide reduced + trans-Octadec-2-enoyl-CoA | mitochondrion | 1.3.3.6 | (F08A8.4) or (F08A8.1) | -
(S)-3-Hydroxyoctadecanoyl-CoA hydro-lyase | H2O + trans-Octadec-2-enoyl-CoA → (S)-3-Hydroxyoctadecanoyl-CoA | mitochondrion | 4.2.1.17 | (T05G5.6) or (F43H9.1) or (F56B3.5) or (Y105E8A.4) or (ech-1) | -
(S)-3-Hydroxyoctadecanoyl-CoA:NAD+ oxidoreductase | Nicotinamide adenine dinucleotide + (S)-3-Hydroxyoctadecanoyl-CoA → Nicotinamide adenine dinucleotide - reduced + H+ + 3-oxo-stearoyl-CoA | mitochondrion | 1.1.1.35 | (B0272.3) or (F01G10.3) or (F54C8.1) | -
palmitoyl-CoA:acetylCoA C-palmitoyltransferase | Coenzyme A + 3-oxo-stearoyl-CoA → Acetyl-CoA + Palmitoyl-CoA (n-C16:0CoA) | mitochondrion | 2.3.1.16 | (B0303.3) or (F53A2.7) | -
Palmitoyl-CoA:oxygen 2-oxidoreductase | H+ + Flavin adenine dinucleotide oxidized + Palmitoyl-CoA (n-C16:0CoA) ⇌ Flavin adenine dinucleotide reduced + trans-Hexadec-2-enoyl-CoA | mitochondrion | 1.3.99.3 | (T25G12.5) or (T08G2.3) or (K05F1.3) | -
Palmitoyl-CoA:oxygen 2-oxidoreductase | Flavin adenine dinucleotide reduced + trans-Hexadec-2-enoyl-CoA ⇌ H+ + Flavin adenine dinucleotide oxidized + Palmitoyl-CoA (n-C16:0CoA) | mitochondrion | 1.3.3.6 | (F08A8.4) or (F08A8.1) | -
Palmitoyl-CoA:L-carnitine O-palmitoyltransferase | Palmitoyl-CoA (n-C16:0CoA) + L-Carnitine ⇌ Coenzyme A + L-Palmitoylcarnitine | mitochondrion | 2.3.1.21 | (Y46G5A.17) or R07H5.2 | -
(S)-3-Hydroxyoctadecanoyl-CoA:NAD+ oxidoreductase | Nicotinamide adenine dinucleotide + (S)-3-Hydroxyoctadecanoyl-CoA → Nicotinamide adenine dinucleotide - reduced + H+ + 3-oxo-stearoyl-CoA | mitochondrion | 1.1.1.211 | ech-1 | -
stearoyl-CoA oxidase | H+ + Flavin adenine dinucleotide oxidized + Stearoyl-CoA (n-C18:0CoA) → Flavin adenine dinucleotide reduced + trans-Octadec-2-enoyl-CoA | mitochondrion | 1.3.99.3 | (T08G2.3) or (K05F1.3) or (T25G12.5) | -
RXN909_226_m | L-Carnitine + arachidoyl-CoA ⇌ Coenzyme A + arachidoylcarnitine | mitochondrion | 2.3.1.21 | Y46G5A.17 | -
arachidoyl-CoA synthase | ATP + Coenzyme A + arachidate → H+ + AMP + Diphosphate + arachidoyl-CoA | cytosol | 6.2.1.3 | (Y65B4BL.5) or (F11A3.1) or (T08B1.6) or (R09E10.4) or (R09E10.3) or (R07C3.4) or (F47G6.2) or (F28F8.2) or (C46F4.2) or (F47G6.2) | 12529643
arachidoyl-CoA synthase | Coenzyme A + ATP + arachidate → H+ + Diphosphate + AMP + arachidoyl-CoA | mitochondrion | 6.2.1.3 | (R09E10.4) or (R09E10.3) or (R07C3.4) or (F28F8.2) | 12529643
caprate:CoA-ligase | Coenzyme A + ATP + caprate → H+ + Diphosphate + decanoyl-CoA + AMP | mitochondrion | 6.2.1.3 | (F28F8.2) or (R07C3.4) or (R09E10.3) or (R09E10.4) | 12529643
Decanoyl-CoA:(acceptor) 2,3-oxidoreductase | H+ + Flavin adenine dinucleotide oxidized + decanoyl-CoA → Flavin adenine dinucleotide reduced + trans-Dec-2-enoyl-CoA | mitochondrion | 1.3.99.3 | (T25G12.5) or (T08G2.3) or (K05F1.3) | -
Decanoyl-CoA:(acceptor) 2,3-oxidoreductase | H+ + Flavin adenine dinucleotide oxidized + decanoyl-CoA → Flavin adenine dinucleotide reduced + trans-Dec-2-enoyl-CoA | mitochondrion | 1.3.3.6 | (F08A8.4) or (F08A8.1) | -
decanoyl CoA carnitine transferase | decanoyl-CoA + L-Carnitine ⇌ Coenzyme A + decanoylcarnitine | mitochondrion | 2.3.1.21 | Y46G5A.17 | -
caprate:CoA-ligase | ATP + Coenzyme A + caprate → H+ + AMP + Diphosphate + decanoyl-CoA | cytosol | 6.2.1.3 | (C46F4.2) or (F28F8.2) or (F47G6.2) or (F47G6.2) or (R07C3.4) or (R09E10.3) or (R09E10.4) or (T08B1.6) or (Y65B4BL.5) or (F11A3.1) | 12529643
Decanoyl-CoA:(acceptor) 2,3-oxidoreductase | H+ + decanoyl-CoA + Flavin adenine dinucleotide oxidized → trans-Dec-2-enoyl-CoA + Flavin adenine dinucleotide reduced | cytosol | 1.3.99.3 | (K09H11.1) or (K05F1.3) | -
Decanoyl-CoA:(acceptor) 2,3-oxidoreductase | H+ + decanoyl-CoA + Flavin adenine dinucleotide oxidized → trans-Dec-2-enoyl-CoA + Flavin adenine dinucleotide reduced | cytosol | 1.3.3.6 | (F59F4.1) or (F58F9.7) or (F25C8.1) or (F08A8.4) or (F08A8.3) or (F08A8.2) or (F08A8.1) or (C48B4.1) | -
decanoyl CoA carnitine transferase | L-Carnitine + decanoyl-CoA ⇌ Coenzyme A + decanoylcarnitine | cytosol | 2.3.1.21 | (R07H5.2) or (Y46G5A.17) | -
RXN909_95_m | Nicotinamide adenine dinucleotide + (S)-3-hydroxyoctanoyl-CoA ⇌ Nicotinamide adenine dinucleotide - reduced + H+ + 3-oxooctanoyl-CoA | mitochondrion | 1.1.1.211 | ech-1 | -
RXN909_95_c | Nicotinamide adenine dinucleotide + (S)-3-hydroxyoctanoyl-CoA ⇌ H+ + Nicotinamide adenine dinucleotide - reduced + 3-oxooctanoyl-CoA | cytosol | 1.1.1.211 | (T08B2.7) or (ech-1) | -
laurate:CoA-ligase | ATP + Coenzyme A + Dodecanoate (n-C12:0) → H+ + AMP + Diphosphate + Dodecanoyl-CoA (n-C12:0CoA) | cytosol | 6.2.1.3 | (C46F4.2) or (F28F8.2) or (F47G6.2) or (F47G6.2) or (R07C3.4) or (R09E10.3) or (R09E10.4) or (T08B1.6) or (Y65B4BL.5) or (F11A3.1) or F37C12.7 or Y76A2B.3 | 12529643
RXN909_133_c | L-Carnitine + Dodecanoyl-CoA (n-C12:0CoA) ⇌ Coenzyme A + lauroylcarnitine | cytosol | 2.3.1.21 | (R07H5.2) or (Y46G5A.17) | -
RXN909_82_c | H+ + Dodecanoyl-CoA (n-C12:0CoA) + Flavin adenine dinucleotide oxidized → trans-Dodec-2-enoyl-CoA + Flavin adenine dinucleotide reduced | cytosol | 1.3.99.3 | (K09H11.1) or (K05F1.3) | -
Lauroyl-CoA:(acceptor) 2,3-oxidoreductase | H+ + Dodecanoyl-CoA (n-C12:0CoA) + Flavin adenine dinucleotide oxidized → trans-Dodec-2-enoyl-CoA + Flavin adenine dinucleotide reduced | cytosol | 1.3.3.6 | (F59F4.1) or (F58F9.7) or (F25C8.1) or (F08A8.4) or (F08A8.3) or (F08A8.2) or (F08A8.1) or (C48B4.1) | -
laurate:CoA-ligase | Coenzyme A + ATP + Dodecanoate (n-C12:0) → H+ + Diphosphate + Dodecanoyl-CoA (n-C12:0CoA) + AMP | mitochondrion | 6.2.1.3 | (F28F8.2) or (R07C3.4) or (R09E10.3) or (R09E10.4) | 12529643
RXN909_133_m | Dodecanoyl-CoA (n-C12:0CoA) + L-Carnitine ⇌ Coenzyme A + lauroylcarnitine | mitochondrion | 2.3.1.21 | Y46G5A.17 | -
RXN909_82_m | H+ + Flavin adenine dinucleotide oxidized + Dodecanoyl-CoA (n-C12:0CoA) → Flavin adenine dinucleotide reduced + trans-Dodec-2-enoyl-CoA | mitochondrion | 1.3.99.3 | (T25G12.5) or (T08G2.3) or (K05F1.3) | -
Lauroyl-CoA:(acceptor) 2,3-oxidoreductase | H+ + Flavin adenine dinucleotide oxidized + Dodecanoyl-CoA (n-C12:0CoA) → Flavin adenine dinucleotide reduced + trans-Dodec-2-enoyl-CoA | mitochondrion | 1.3.3.6 | (F08A8.4) or (F08A8.1) | -
(S)-hydroxydecanoyl-CoA:NAD+ oxidoreductase | Nicotinamide adenine dinucleotide + (S)-3-Hydroxydecanoyl-CoA ⇌ H+ + Nicotinamide adenine dinucleotide - reduced + 3-Oxodecanoyl-CoA | cytosol | 1.1.1.211 | (T08B2.7) or (ech-1) | -
(S)-hydroxydecanoyl-CoA:NAD+ oxidoreductase | Nicotinamide adenine dinucleotide + (S)-3-Hydroxydecanoyl-CoA ⇌ Nicotinamide adenine dinucleotide - reduced + H+ + 3-Oxodecanoyl-CoA | mitochondrion | 1.1.1.211 | ech-1 | -
stearoyl-CoA synthase | Coenzyme A + ATP + octadecanoate (n-C18:0) → H+ + Diphosphate + AMP + Stearoyl-CoA (n-C18:0CoA) | mitochondrion | 6.2.1.3 | (F28F8.2) or (R07C3.4) or (R09E10.3) or (R09E10.4) | 12529643
stearoyl-CoA synthase | ATP + Coenzyme A + octadecanoate (n-C18:0) → H+ + AMP + Diphosphate + Stearoyl-CoA (n-C18:0CoA) | cytosol | 6.2.1.3 | (F47G6.2) or (C46F4.2) or (F28F8.2) or (F47G6.2) or (R07C3.4) or (R09E10.3) or (R09E10.4) or (T08B1.6) or (Y65B4BL.5) or (F11A3.1) | 12529643
(S)-3-Hydroxyhexadecanoyl-CoA:NAD+ oxidoreductase | Nicotinamide adenine dinucleotide + (S)-3-Hydroxyhexadecanoyl-CoA ⇌ H+ + Nicotinamide adenine dinucleotide - reduced + 3-Oxohexadecanoyl-CoA | cytosol | 1.1.1.35 | (R09B5.6) or (F54C8.1) or (F01G10.3) or (F01G10.2) or (B0272.3) | -
(S)-3-Hydroxyhexadecanoyl-CoA:NAD+ oxidoreductase | Nicotinamide adenine dinucleotide + (S)-3-Hydroxyhexadecanoyl-CoA ⇌ Nicotinamide adenine dinucleotide - reduced + H+ + 3-Oxohexadecanoyl-CoA | mitochondrion | 1.1.1.35 | (F54C8.1) or (F01G10.3) or (B0272.3) or T08B2.7 or ech-1 or F01G10.2 | -
butyrate:CoA-ligase | ATP + Coenzyme A + butyrate → H+ + AMP + Diphosphate + Butanoyl-CoA | cytosol | 6.2.1.3 | (C46F4.2) or (F28F8.2) or (F47G6.2) or (F47G6.2) or (R07C3.4) or (R09E10.3) or (R09E10.4) or (T08B1.6) or (Y65B4BL.5) or (F11A3.1) | 12529643
Butanoyl-CoA:oxygen 2-oxidoreductase | H+ + Flavin adenine dinucleotide oxidized + Butanoyl-CoA → Flavin adenine dinucleotide reduced + Crotonoyl-CoA | cytosol | 1.3.99.3 | (K09H11.1) or (K05F1.3) | -
carnitine butyryl coenzyme A transferase | L-Carnitine + Butanoyl-CoA ⇌ Coenzyme A + O-Butanoylcarnitine | cytosol | 2.3.1.7 | B0395.3 | -
Butanoyl-CoA:oxygen 2-oxidoreductase | H+ + Flavin adenine dinucleotide oxidized + Butanoyl-CoA → Flavin adenine dinucleotide reduced + Crotonoyl-CoA | cytosol | 1.3.3.6 | (F59F4.1) or (F58F9.7) or (F25C8.1) or (F08A8.4) or (F08A8.3) or (F08A8.2) or (F08A8.1) or (C48B4.1) | -
butyrate:CoA-ligase | Coenzyme A + ATP + butyrate → H+ + Diphosphate + Butanoyl-CoA + AMP | mitochondrion | 6.2.1.3 | (F28F8.2) or (R07C3.4) or (R09E10.3) or (R09E10.4) | 12529643
Butanoyl-CoA:oxygen 2-oxidoreductase | H+ + Flavin adenine dinucleotide oxidized + Butanoyl-CoA → Flavin adenine dinucleotide reduced + Crotonoyl-CoA | mitochondrion | 1.3.99.3 | (K06A5.6) or (T25G12.5) or (T08G2.3) or (K05F1.3) | -
carnitine butyryl coenzyme A transferase | Butanoyl-CoA + L-Carnitine ⇌ Coenzyme A + O-Butanoylcarnitine | mitochondrion | 2.3.1.7 | B0395.3 | -
Butanoyl-CoA:oxygen 2-oxidoreductase | H+ + Flavin adenine dinucleotide oxidized + Butanoyl-CoA → Flavin adenine dinucleotide reduced + Crotonoyl-CoA | mitochondrion | 1.3.3.6 | (F08A8.4) or (F08A8.1) | -
octanoate:CoA-ligase | Coenzyme A + ATP + octanoate → H+ + Diphosphate + Octanoyl-CoA (n-C8:0CoA) + AMP | mitochondrion | 6.2.1.3 | (F28F8.2) or (R07C3.4) or (R09E10.3) or (R09E10.4) | 12529643
carnitine ocanoyl CoA transferase | Octanoyl-CoA (n-C8:0CoA) + L-Carnitine → Coenzyme A + L-octanoylcarnitine | mitochondrion | 2.3.1.21 | Y46G5A.17 | -
carnitine O-octanoyltransferase | Octanoyl-CoA (n-C8:0CoA) + L-Carnitine ⇌ Coenzyme A + L-octanoylcarnitine | mitochondrion | 2.3.1.137 | T20B3.1 | -
Octanoyl-CoA:oxygen 2-oxidoreductase | H+ + Flavin adenine dinucleotide oxidized + Octanoyl-CoA (n-C8:0CoA) → Flavin adenine dinucleotide reduced + trans-Oct-2-enoyl-CoA | mitochondrion | 1.3.3.6 | (F08A8.4) or (F08A8.1) | -
Octanoyl-CoA:oxygen 2-oxidoreductase | H+ + Flavin adenine dinucleotide oxidized + Octanoyl-CoA (n-C8:0CoA) → Flavin adenine dinucleotide reduced + trans-Oct-2-enoyl-CoA | mitochondrion | 1.3.99.3 | (T25G12.5) or (T08G2.3) or (K05F1.3) | -
octanoate:CoA-ligase | ATP + Coenzyme A + octanoate → H+ + AMP + Diphosphate + Octanoyl-CoA (n-C8:0CoA) | cytosol | 6.2.1.3 | (C46F4.2) or (F28F8.2) or (F47G6.2) or (F47G6.2) or (R07C3.4) or (R09E10.3) or (R09E10.4) or (T08B1.6) or (Y65B4BL.5) or (F11A3.1) | 12529643
carnitine ocanoyl CoA transferase | L-Carnitine + Octanoyl-CoA (n-C8:0CoA) → Coenzyme A + L-octanoylcarnitine | cytosol | 2.3.1.21 | (R07H5.2) or (Y46G5A.17) | -
carnitine O-octanoyltransferase | L-Carnitine + Octanoyl-CoA (n-C8:0CoA) ⇌ Coenzyme A + L-octanoylcarnitine | cytosol | 2.3.1.137 | T20B3.1 | -
Octanoyl-CoA:oxygen 2-oxidoreductase | H+ + Octanoyl-CoA (n-C8:0CoA) + Flavin adenine dinucleotide oxidized → Flavin adenine dinucleotide reduced + trans-Oct-2-enoyl-CoA | cytosol | 1.3.3.6 | (F59F4.1) or (F58F9.7) or (F25C8.1) or (F08A8.4) or (F08A8.3) or (F08A8.2) or (F08A8.1) or (C48B4.1) | -
Octanoyl-CoA:oxygen 2-oxidoreductase | H+ + Octanoyl-CoA (n-C8:0CoA) + Flavin adenine dinucleotide oxidized → Flavin adenine dinucleotide reduced + trans-Oct-2-enoyl-CoA | cytosol | 1.3.99.3 | (K09H11.1) or (K05F1.3) | -
lignoceroyl-CoA synthase | Coenzyme A + ATP + lignocerate → H+ + Diphosphate + AMP + tetracosanoyl-CoA | mitochondrion | 6.2.1.3 | (F28D1.9) or (R09E10.4) or (R09E10.3) or (R07C3.4) or (F28F8.2) | 20111596, 12529643
Acetoacetate--CoA ligase | ATP + Coenzyme A + Acetoacetate → H+ + AMP + Diphosphate + Acetoacetyl-CoA | cytosol | 6.2.1.16 | K03A1.5 | -
lignoceroyl-CoA synthase | ATP + Coenzyme A + lignocerate → H+ + AMP + Diphosphate + tetracosanoyl-CoA | cytosol | 6.2.1.3 | (F28D1.9) or (F11A3.1) or (Y65B4BL.5) or (T08B1.6) or (R09E10.4) or (R09E10.3) or (R07C3.4) or (F47G6.2) or (F28F8.2) or (C46F4.2) or (F47G6.2) | 20111596, 12529643
Behenoyl-CoA synthase | ATP + Coenzyme A + behenate → H+ + AMP + Diphosphate + docosanoyl-CoA | cytosol | 6.2.1.3 | (F28D1.9) or (F11A3.1) or (Y65B4BL.5) or (T08B1.6) or (R09E10.4) or (R09E10.3) or (R07C3.4) or (F47G6.2) or (F28F8.2) or (C46F4.2) or (F47G6.2) | 20111596, 12529643
Behenoyl-CoA synthase | Coenzyme A + ATP + behenate → H+ + Diphosphate + AMP + docosanoyl-CoA | mitochondrion | 6.2.1.3 | (F28D1.9) or (R09E10.4) or (R09E10.3) or (R07C3.4) or (F28F8.2) | 20111596, 12529643
(S)-3-Hydroxytetradecanoyl-CoA:NAD+ oxidoreductase | Nicotinamide adenine dinucleotide + (S)-3-hydroxytetradecanoyl-CoA → Nicotinamide adenine dinucleotide - reduced + H+ + 3-Oxotetradecanoyl-CoA | mitochondrion | 1.1.1.35 | (F54C8.1) or (F01G10.3) or (B0272.3) | -
(S)-3-Hydroxytetradecanoyl-CoA:NAD+ oxidoreductase | Nicotinamide adenine dinucleotide + (S)-3-hydroxytetradecanoyl-CoA → H+ + Nicotinamide adenine dinucleotide - reduced + 3-Oxotetradecanoyl-CoA | cytosol | 1.1.1.35 | (R09B5.6) or (F54C8.1) or (F01G10.3) or (F01G10.2) or (B0272.3) | -
myristate:CoA ligase | Coenzyme A + ATP + tetradecanoate (n-C14:0) → H+ + Diphosphate + Tetradecanoyl-CoA (n-C14:0CoA) + AMP | mitochondrion | 6.2.1.3 | (F28F8.2) or (R07C3.4) or (R09E10.3) or (R09E10.4) | 12529643
carnitine O-myristoyltransferase | Tetradecanoyl-CoA (n-C14:0CoA) + L-Carnitine ⇌ Coenzyme A + L-Myristoylcarnitine | mitochondrion | 2.3.1.21 | Y46G5A.17 | -
Tetradecanoyl-CoA:(acceptor) 2,3-oxidoreductase | H+ + Flavin adenine dinucleotide oxidized + Tetradecanoyl-CoA (n-C14:0CoA) → Flavin adenine dinucleotide reduced + trans-Tetradec-2-enoyl-CoA | mitochondrion | 1.3.3.6 | (F08A8.4) or (F08A8.1) | -
Tetradecanoyl-CoA:(acceptor) 2,3-oxidoreductase | H+ + Flavin adenine dinucleotide oxidized + Tetradecanoyl-CoA (n-C14:0CoA) → Flavin adenine dinucleotide reduced + trans-Tetradec-2-enoyl-CoA | mitochondrion | 1.3.99.3 | (T25G12.5) or (T08G2.3) or (K05F1.3) | -
myristate:CoA ligase | ATP + Coenzyme A + tetradecanoate (n-C14:0) → H+ + AMP + Diphosphate + Tetradecanoyl-CoA (n-C14:0CoA) | cytosol | 6.2.1.3 | (C46F4.2) or (F47G6.2) or (F28F8.2) or (F47G6.2) or (R07C3.4) or (R09E10.3) or (R09E10.4) or (T08B1.6) or (Y65B4BL.5) or (F11A3.1) or F37C12.7 or Y76A2B.3 | 12529643
carnitine O-myristoyltransferase | L-Carnitine + Tetradecanoyl-CoA (n-C14:0CoA) ⇌ Coenzyme A + L-Myristoylcarnitine | cytosol | 2.3.1.21 | (R07H5.2) or (Y46G5A.17) | -
Tetradecanoyl-CoA:(acceptor) 2,3-oxidoreductase | H+ + Tetradecanoyl-CoA (n-C14:0CoA) + Flavin adenine dinucleotide oxidized → trans-Tetradec-2-enoyl-CoA + Flavin adenine dinucleotide reduced | cytosol | 1.3.3.6 | (F59F4.1) or (F58F9.7) or (F25C8.1) or (F08A8.4) or (F08A8.3) or (F08A8.2) or (F08A8.1) or (C48B4.1) | -
Tetradecanoyl-CoA:(acceptor) 2,3-oxidoreductase | H+ + Tetradecanoyl-CoA (n-C14:0CoA) + Flavin adenine dinucleotide oxidized → trans-Tetradec-2-enoyl-CoA + Flavin adenine dinucleotide reduced | cytosol | 1.3.99.3 | (K09H11.1) or (K05F1.3) | -